One subsystem of cerevisiaeMod3 (notblank/Sacaromises-B-and-C), a genome-scale metabolic model of Saccharomyces cerevisiae S288C: 24 reactions and 12 genes.
The model file names no subsystems; reactions are grouped by the subsystem or pathway that their identifiers have in BiGG, VMH, KEGG or MetaCyc, so a group may be only a fragment of its pathway.

1. Myristicoyl CoA desaturase  n C140CoA   n C141CoA, EC 1.14.19.1
   H+ + NADPH + O2 + Tetradecanoyl-CoA (n-C14:0CoA) => 2 H2O + NADP+ + Tetradecenoyl-CoA (n-C14:1CoA)  (cytosol)

2. Oleoyl CoA desaturase  n C181CoA   n C182CoA
   H+ + NADPH + O2 + Octadecenoyl-CoA (n-C18:1CoA) => 2 H2O + NADP+ + Octadecynoyl CoA n C182CoA  (cytosol)

3. Fatty acid  CoA ligase  octadecynoate
   ATP + CoA + Octadecadienoate n C182 <=> AMP + Octadecynoyl CoA n C182CoA + Diphosphate  (cytosol)
   Genes: FAA1 [YOR317W] or FAA4 [YMR246W] or FAA3 [YIL009W]

4. Fatty acid  CoA ligase  decanoate   peroxisomal, EC 6.2.1.3
   ATP + CoA + Decanoate (n-C10:0) <=> AMP + Decanoyl-CoA (n-C10:0CoA) + Diphosphate  (peroxisome/glyoxysome)
   Genes: FAA2 [YER015W]

5. Fatty acid  CoA ligase  dodecanoate   peroxisomal, EC 6.2.1.3
   ATP + CoA + Dodecanoate (n-C12:0) <=> AMP + Dodecanoyl-CoA (n-C12:0CoA) + Diphosphate  (peroxisome/glyoxysome)
   Genes: FAA2 [YER015W]

6. Fatty acid  CoA ligase  tetradecanoate   peroxisomal
   ATP + CoA + Tetradecanoate (n-C14:0) <=> AMP + Diphosphate + Tetradecanoyl-CoA (n-C14:0CoA)  (peroxisome/glyoxysome)
   Genes: FAA2 [YER015W]

7. Fatty acid  CoA ligase  tetradecenoate   peroxisomal, EC 6.2.1.3
   ATP + CoA + Tetradecenoate (n-C14:1) <=> AMP + Diphosphate + Tetradecenoyl-CoA (n-C14:1CoA)  (peroxisome/glyoxysome)
   Genes: FAA2 [YER015W]

8. Fatty acid  CoA ligase  hexadecanoate   peroxisomal, EC 6.2.1.3
   ATP + CoA + Hexadecanoate (n-C16:0) <=> AMP + Palmitoyl-CoA (n-C16:0CoA) + Diphosphate  (peroxisome/glyoxysome)
   Genes: FAA2 [YER015W]

9. Fatty acid  CoA ligase  hexadecenoate   peroxisomal
   ATP + CoA + Hexadecenoate (n-C16:1) <=> AMP + Hexadecenoyl-CoA (n-C16:1CoA) + Diphosphate  (peroxisome/glyoxysome)
   Genes: FAA2 [YER015W]

10. Fatty acid  CoA ligase  n C240   peroxisomal
   ATP + CoA + Tetracosanoate n C240 <=> AMP + Diphosphate + Tetracosanoyl CoA n C240CoA  (peroxisome/glyoxysome)
   Genes: FAT1 [YBR041W]

11. Fatty acid  CoA ligase  n C260   peroxisomal
   ATP + CoA + Hexacosanoate n C260 <=> AMP + Hexacosanoyl CoA n C260CoA + Diphosphate  (peroxisome/glyoxysome)
   Genes: FAT1 [YBR041W]

12. Fatty acid  CoA ligase  octanoate   peroxisomal, EC 6.2.1.3
   ATP + CoA + Octanoate (n-C8:0) <=> AMP + Octanoyl-CoA (n-C8:0CoA) + Diphosphate  (peroxisome/glyoxysome)
   Genes: FAA2 [YER015W]

13. Fatty acid synthase  n C141
   Dodecanoate (n-C12:0) + 4 H+ + Malonyl CoA + 3 NADPH + O2 => CO2 + CoA + 3 H2O + 3 NADP+ + Tetradecenoate (n-C14:1)  (cytosol)
   Genes: ELO1 [YJL196C]

14. Acetyl CoA ACP transacylase, EC 2.3.1.-, 2.3.1.179, 2.3.1.180
   Acyl carrier protein + Acetyl-CoA <=> Acetyl-ACP + CoA  (mitochondria)
   Genes: ACP1 [YKL192C] and CEM1 [YER061C] and HTD2 [YHR067W] and MCT1 [YOR221C] and ETR1 [YBR026C] and OAR1 [YKL055C]

15. Fatty acyl ACP synthase  n C80ACP   mitochondrial  lumped reaction
   Acetyl-ACP + 9 H+ + 3 Malonyl-[acyl-carrier protein] + 6 NADPH => 3 Acyl carrier protein + 3 CO2 + 3 H2O + 6 NADP+ + Octanoyl-ACP (n-C8:0ACP)  (mitochondria)
   Genes: ACP1 [YKL192C] and CEM1 [YER061C] and HTD2 [YHR067W] and MCT1 [YOR221C] and ETR1 [YBR026C] and OAR1 [YKL055C]

16. Fatty acyl ACP synthase  n C100ACP   mitochondrial
   3 H+ + Malonyl-[acyl-carrier protein] + 2 NADPH + Octanoyl-ACP (n-C8:0ACP) => Acyl carrier protein + CO2 + Decanoyl-ACP (n-C10:0ACP) + H2O + 2 NADP+  (mitochondria)
   Genes: ACP1 [YKL192C] and CEM1 [YER061C] and HTD2 [YHR067W] and MCT1 [YOR221C] and ETR1 [YBR026C] and OAR1 [YKL055C]

17. Fatty acyl ACP synthase  n C120ACP   mitochondrial
   Decanoyl-ACP (n-C10:0ACP) + 3 H+ + Malonyl-[acyl-carrier protein] + 2 NADPH => Acyl carrier protein + CO2 + Dodecanoyl-ACP (n-C12:0ACP) + H2O + 2 NADP+  (mitochondria)
   Genes: ACP1 [YKL192C] and CEM1 [YER061C] and HTD2 [YHR067W] and MCT1 [YOR221C] and ETR1 [YBR026C] and OAR1 [YKL055C]

18. Fatty acyl ACP synthase  n C140ACP   mitochondrial
   Dodecanoyl-ACP (n-C12:0ACP) + 3 H+ + Malonyl-[acyl-carrier protein] + 2 NADPH => Acyl carrier protein + CO2 + H2O + Myristoyl-ACP (n-C14:0ACP) + 2 NADP+  (mitochondria)
   Genes: ACP1 [YKL192C] and CEM1 [YER061C] and HTD2 [YHR067W] and MCT1 [YOR221C] and ETR1 [YBR026C] and OAR1 [YKL055C]

19. Fatty acyl ACP synthase  n C160ACP   mitochondrial
   3 H+ + Malonyl-[acyl-carrier protein] + Myristoyl-ACP (n-C14:0ACP) + 2 NADPH => Acyl carrier protein + CO2 + H2O + 2 NADP+ + Palmitoyl-ACP (n-C16:0ACP)  (mitochondria)
   Genes: ACP1 [YKL192C] and CEM1 [YER061C] and HTD2 [YHR067W] and MCT1 [YOR221C] and ETR1 [YBR026C] and OAR1 [YKL055C]

20. Fatty acyl ACP synthase  n C180ACP   mitochondrial
   3 H+ + Malonyl-[acyl-carrier protein] + 2 NADPH + Palmitoyl-ACP (n-C16:0ACP) => Acyl carrier protein + CO2 + H2O + 2 NADP+ + Octadecanoyl-ACP (n-C18:0ACP)  (mitochondria)
   Genes: ACP1 [YKL192C] and CEM1 [YER061C] and HTD2 [YHR067W] and MCT1 [YOR221C] and ETR1 [YBR026C] and OAR1 [YKL055C]

21. Fatty acyl ACP synthase  n C181ACP   mitochondrial
   4 H+ + Malonyl-[acyl-carrier protein] + 3 NADPH + O2 + Palmitoyl-ACP (n-C16:0ACP) => Acyl carrier protein + CO2 + 3 H2O + 3 NADP+ + Cis-octadec-11-enoyl-[acyl-carrier protein] (n-C18:1)  (mitochondria)
   Genes: ACP1 [YKL192C] and CEM1 [YER061C] and HTD2 [YHR067W] and MCT1 [YOR221C] and ETR1 [YBR026C] and OAR1 [YKL055C]

22. Fatty acyl ACP synthase  n C182ACP   mitochondrial
   5 H+ + Malonyl-[acyl-carrier protein] + 4 NADPH + 2 O2 + Palmitoyl-ACP (n-C16:0ACP) => Acyl carrier protein + CO2 + 5 H2O + 4 NADP+ + Octadecynoyl ACP n C182ACP  (mitochondria)
   Genes: ACP1 [YKL192C] and CEM1 [YER061C] and HTD2 [YHR067W] and MCT1 [YOR221C] and ETR1 [YBR026C] and OAR1 [YKL055C]

23. Fatty acyl ACP synthase  n C161ACP   mitochondrial
   4 H+ + Malonyl-[acyl-carrier protein] + Myristoyl-ACP (n-C14:0ACP) + 3 NADPH + O2 => Acyl carrier protein + CO2 + 3 H2O + Cis-hexadec-9-enoyl-[acyl-carrier protein] (n-C16:1) + 3 NADP+  (mitochondria)
   Genes: ACP1 [YKL192C] and CEM1 [YER061C] and HTD2 [YHR067W] and MCT1 [YOR221C] and ETR1 [YBR026C] and OAR1 [YKL055C]

24. Fatty acyl ACP synthase  n C141ACP   mitochondrial
   Dodecanoyl-ACP (n-C12:0ACP) + 4 H+ + Malonyl-[acyl-carrier protein] + 3 NADPH + O2 => Acyl carrier protein + CO2 + 3 H2O + 3 NADP+ + Cis-tetradec-7-enoyl-[acyl-carrier protein] (n-C14:1)  (mitochondria)
   Genes: ACP1 [YKL192C] and CEM1 [YER061C] and HTD2 [YHR067W] and MCT1 [YOR221C] and ETR1 [YBR026C] and OAR1 [YKL055C]

Genes: ACP1, CEM1, HTD2, MCT1, ETR1, OAR1, FAA2, FAA1, FAA4, FAA3, FAT1, ELO1

Subsystem: Fatty acid biosynthesis